E. coli iJR904 (bioasp/meneco-pp), a genome-scale metabolic model of an organism or community that the file does not name: subsystems with one or two reactions
The model file names no subsystems; reactions are grouped by the subsystem or pathway that their identifiers have in BiGG, VMH, KEGG or MetaCyc, so a group may be only a fragment of its pathway.

Alternate Carbon
- acon-T + S-Adenosyl-L-methionine → E-3-carboxy-2-pentenedioate 6-methyl ester + S-Adenosyl-L-homocysteine in the cytosol. Trans-aconitate methyltransferase (EC 2.1.1.144), no gene assigned.

Nitrogen metabolism
- Allantoin + H2O → H+ + Allantoate in the cytosol. Allantoinase (EC 3.5.2.5), no gene assigned.
- Cyanate + 3 H+ + Bicarbonate → 2 CO2 + Ammonium in the cytosol. Cyanate aminohydrolase (EC 4.2.1.104), no gene assigned.

Purine metabolism
- Allantoin [extraorganism] + H+ [extraorganism] ⇌ H+ [cytosol] + Allantoin [cytosol]. Allantoin transport in via proton symport, no gene assigned.

ATP-driven transport
- arg-L [extraorganism] + ATP C10H12N5O13P3 [cytosol] + H2O [cytosol] → ADP C10H12N5O10P2 [cytosol] + H+ [cytosol] + arg-L [cytosol] + Phosphate [cytosol]. L-arginine transport via ABC system (EC 3.6.3.21), no gene assigned.
- asn-L [extraorganism] + ATP C10H12N5O13P3 [cytosol] + H2O [cytosol] → ADP C10H12N5O10P2 [cytosol] + H+ [cytosol] + Phosphate [cytosol] + asn-L [cytosol]. L-asparagine transport via ABC system, no gene assigned.

Biomass and maintenance functions
- ATP C10H12N5O13P3 + H2O → ADP C10H12N5O10P2 + H+ + Phosphate in the cytosol. ATP maintenance requirement (EC 3.6.1.15, 3.6.1.3, 3.6.1.5), no gene assigned.

Glycine, serine and threonine metabolism
- Betaine aldehyde + H2O + NAD+ → 2 H+ + Glycine betaine + NADH in the cytosol. Betaine-aldehyde dehydrogenase (EC 1.2.1.8), no gene assigned.

Alternate Carbon and Nitrogen source, Amines and Polyamines Metabolism
- Betaine aldehyde + H2O + NADP+ → 2 H+ + NADPH + Glycine betaine in the cytosol. Betaine-aldehyde dehydrogenase (EC 1.2.1.8), no gene assigned.

ROS Detoxification
- 2 Hydrogen peroxide → 2 H2O + O2 in the cytosol. Catalase (EC 1.11.1.21, 1.11.1.6), no gene assigned.
- 2 H+ + 2 Superoxide anion → Hydrogen peroxide + O2 in the cytosol. Superoxide dismutase (EC 1.15.1.1), no gene assigned.

Sulfite metabolism
- Hydrogen cyanide + Thiosulfate → Sulfite + Thiocyanate + H+ in the cytosol. Cyanide sulfurtransferase (EC 2.8.1.1), no gene assigned.

Secondary transporters
- 2-Dehydro-3-deoxy-D-gluconate [extraorganism] + H+ [extraorganism] ⇌ H+ [cytosol] + 2-Dehydro-3-deoxy-D-gluconate [cytosol]. 2-dehydro-3-deoxy-D-gluconate transport via proton symport, reversible, no gene assigned.

Galactose metabolism
- D-Glucose 1-phosphate + H+ + UTP C9H11N2O15P3 ⇌ UDPglucose + Diphosphate in the cytosol. GALU, no gene assigned.

Glycine, serine, alanine, and threonine metabolism
- ser-L + 5,6,7,8-Tetrahydrofolate → 5,10-Methylenetetrahydrofolate + H2O + Glycine in the cytosol. GHMT2, no gene assigned.
- L-2-Amino-3-oxobutanoate + CoA → Glycine + Acetyl-CoA in the cytosol. GLYATi, no gene assigned.

Glutamate metabolism
- ATP C10H12N5O13P3 + glu-L + Ammonium → ADP C10H12N5O10P2 + H+ + Phosphate + gln-L in the cytosol. Glutamine synthetase (EC 6.3.1.2), no gene assigned.
- glu-L + H+ → CO2 + 4-Aminobutanoate in the cytosol. Glutamate Decarboxylase (EC 4.1.1.15), no gene assigned.

Butanoate metabolism
- CO2 + H2O ⇌ H+ + Bicarbonate in the cytosol. HCO3 equilibration reaction (EC 4.2.1.1), no gene assigned.

Ubiquinone and other terpenoid-quinone biosynthesis
- Chorismate → Isochorismate in the cytosol. ICHORSi, no gene assigned.

Methylglyoxal Metabolism
- Dihydroxyacetone phosphate → Methylglyoxal + Phosphate in the cytosol. Methylglyoxal synthase (EC 4.2.3.3), no gene assigned.
- Reduced glutathione + Methylglyoxal → (R)-S-Lactoylglutathione in the cytosol. Lactoylglutathione lyase (EC 4.4.1.5), no gene assigned.

Polyprenyl Metabolism
- 2-C-methyl-D-erythritol 2,4-cyclodiphosphate + H+ → H2O + 1-hydroxy-2-methyl-2-(E)-butenyl 4-diphosphate in the cytosol. 2C-methyl-D-erythritol 2,4 cyclodiphosphate dehydratase, no gene assigned.

ORN transport
- ATP C10H12N5O13P3 [cytosol] + H2O [cytosol] + Ornithine [extraorganism] → ADP C10H12N5O10P2 [cytosol] + H+ [cytosol] + Phosphate [cytosol] + Ornithine [cytosol]. Ornithine transport via ABC system (EC 3.6.3.21), no gene assigned.

Phenylalanine metabolism
- H2O + O2 + Phenethylamine → Hydrogen peroxide + Ammonium + Phenylacetaldehyde in the cytosol. Phenethylamine oxidase (EC 1.4.3.21, 1.4.3.22, 1.4.3.4), no gene assigned.

Peptidoglycan Metabolism
- Undecaprenyl-diphospho-N-acetylmuramoyl-(N-acetylglucosamine)-L-ala-D-glu-meso-2,6-diaminopimeloyl-D-ala-D-ala → H+ + Peptidoglycan subunit of Escherichia coli + Undecaprenyl diphosphate in the cytosol. Peptidoglycan subunit synthesis, no gene assigned.

Purine synthesis
- 5-amino-1-(5-phospho-D-ribosyl)imidazole-4-carboxylate + asp-L + ATP C10H12N5O13P3 ⇌ ADP C10H12N5O10P2 + H+ + Phosphate + (S)-2-[5-Amino-1-(5-phospho-D-ribosyl)imidazole-4-carboxamido]succinate in the cytosol. PRASCS, no gene assigned.

SUCC transport
- ATP C10H12N5O13P3 [cytosol] + H2O [cytosol] + Succinate [extraorganism] → ADP C10H12N5O10P2 [cytosol] + Succinate [cytosol] + H+ [cytosol] + Phosphate [cytosol]. Succinate transport via ABC system, no gene assigned.

FUM transport
- Fumarate [extraorganism] + Succinate [cytosol] ⇌ Succinate [extraorganism] + Fumarate [cytosol]. Succinate:fumarate antiporter, no gene assigned.

Thiamine metabolism
- ATP C10H12N5O13P3 + Thiamin ⇌ ADP C10H12N5O10P2 + H+ + Thiamin monophosphate in the cytosol. TMKr, no gene assigned.

Starch and sucrose metabolism
- H2O + Trehalose → 2 glc-D in the extraorganism. Alpha,alpha-trehalase (EC 3.2.1.28), no gene assigned.